A KEGG organism pathway
Organism: Saccharolobus solfataricus 98/2 (Prokaryotes > Archaea > Thermoproteota > Saccharolobus)
The steps and any description are KEGG's general ones. This genome's genes are matched to them by orthology.

Reaction sequence 1:
1) 3-Methyl-2-oxobutanoic acid + Acetyl-CoA => alpha-Isopropylmalate. alpha-Isopropylmalate + CoA <=> Acetyl-CoA + 3-Methyl-2-oxobutanoic acid + H2O (R01213, EC 2.3.3.13). Catalysed by 2-isopropylmalate synthase: Ssol_0214, Ssol_1102, Ssol_1957.
2) alpha-Isopropylmalate <=> (2R,3S)-3-Isopropylmalate. alpha-Isopropylmalate <=> 2-Isopropylmaleate + H2O (R03968, EC 4.2.1.33). Catalysed by 3-isopropylmalate/(R)-2-methylmalate dehydratase large subunit: Ssol_0275; 3-isopropylmalate/(R)-2-methylmalate dehydratase small subunit: Ssol_0274. Then: (2R,3S)-3-Isopropylmalate <=> 2-Isopropylmaleate + H2O (R04001, EC 4.2.1.33). Catalysed by 3-isopropylmalate/(R)-2-methylmalate dehydratase large subunit: Ssol_0275; 3-isopropylmalate/(R)-2-methylmalate dehydratase small subunit: Ssol_0274.
3) (2R,3S)-3-Isopropylmalate => 4-Methyl-2-oxopentanoate. (2R,3S)-3-Isopropylmalate + NAD+ <=> (2S)-2-Isopropyl-3-oxosuccinate + NADH + H+ (R04426, EC 1.1.1.85). Catalysed by 3-isopropylmalate dehydrogenase: Ssol_1781. Then: 4-Methyl-2-oxopentanoate + CO2 <=> (2S)-2-Isopropyl-3-oxosuccinate (R01652). Non-enzymatic.

Reaction sequence 2 (genes listed for only part of it):
1) Pyruvate => (S)-2-Acetolactate. (S)-2-Acetolactate + CO2 <=> 2 Pyruvate (R00226, EC 2.2.1.6). Catalysed by acetolactate synthase I/II/III large subunit: Ssol_0947, Ssol_1643.
2) (S)-2-Acetolactate <=> 3-Hydroxy-3-methyl-2-oxobutanoic acid (R05071, EC 1.1.1.86). Catalysed by ketol-acid reductoisomerase: Ssol_1641, Ssol_2748.
3) 3-Hydroxy-3-methyl-2-oxobutanoic acid <=> (R)-2,3-Dihydroxy-3-methylbutanoate. (R)-2,3-Dihydroxy-3-methylbutanoate + NADP+ <=> 3-Hydroxy-3-methyl-2-oxobutanoic acid + NADPH + H+ (R04440, EC 1.1.1.86). Catalysed by ketol-acid reductoisomerase: Ssol_1641, Ssol_2748.
Alternative to steps 2-3: (S)-2-Acetolactate => (R)-2,3-Dihydroxy-3-methylbutanoate. (R)-2,3-Dihydroxy-3-methylbutanoate + NADP+ <=> (S)-2-Acetolactate + NADPH + H+ (R04439, EC 1.1.1.86). Catalysed by ketol-acid reductoisomerase: Ssol_1641, Ssol_2748.
4) (R)-2,3-Dihydroxy-3-methylbutanoate => 3-Methyl-2-oxobutanoic acid. (R)-2,3-Dihydroxy-3-methylbutanoate <=> 3-Methyl-2-oxobutanoic acid + H2O (R04441, EC 4.2.1.9). Catalysed by dihydroxy-acid dehydratase: Ssol_0848.
5) 3-Methyl-2-oxobutanoic acid => L-Valine. Reaction R01214. No gene is listed for this step.
6) New starting compound: 2-Oxobutanoate => (S)-2-Aceto-2-hydroxybutanoate. Pyruvate + 2-Oxobutanoate <=> (S)-2-Aceto-2-hydroxybutanoate + CO2 (R08648, EC 2.2.1.6). Catalysed by acetolactate synthase I/II/III large subunit: Ssol_0947, Ssol_1643.
7) (S)-2-Aceto-2-hydroxybutanoate <=> (R)-3-Hydroxy-3-methyl-2-oxopentanoate (R05069, EC 1.1.1.86). Catalysed by ketol-acid reductoisomerase: Ssol_1641, Ssol_2748.
8) (R)-3-Hydroxy-3-methyl-2-oxopentanoate <=> (R)-2,3-Dihydroxy-3-methylpentanoate. (R)-2,3-Dihydroxy-3-methylpentanoate + NADP+ <=> (R)-3-Hydroxy-3-methyl-2-oxopentanoate + NADPH + H+ (R05068, EC 1.1.1.86). Catalysed by ketol-acid reductoisomerase: Ssol_1641, Ssol_2748.
9) (R)-2,3-Dihydroxy-3-methylpentanoate => (S)-3-Methyl-2-oxopentanoic acid. (R)-2,3-Dihydroxy-3-methylpentanoate <=> (S)-3-Methyl-2-oxopentanoic acid + H2O (R05070, EC 4.2.1.9). Catalysed by dihydroxy-acid dehydratase: Ssol_0848.
10) (S)-3-Methyl-2-oxopentanoic acid => L-Isoleucine. Reaction R02199. No gene is listed for this step.

Reaction sequence 3 (genes listed for only part of it):
1) Pyruvate => (R)-2-Methylmalate. Reaction R07399. No gene is listed for this step.
2) (R)-2-Methylmalate => 2-Methylmaleate. (R)-2-Methylmalate <=> 2-Methylmaleate + H2O (R03896, EC 4.2.1.35). Catalysed by 3-isopropylmalate/(R)-2-methylmalate dehydratase large subunit: Ssol_0275; 3-isopropylmalate/(R)-2-methylmalate dehydratase small subunit: Ssol_0274.
3) 2-Methylmaleate => D-erythro-3-Methylmalate. 2-Methylmaleate + H2O <=> D-erythro-3-Methylmalate (R03898, EC 4.2.1.35). Catalysed by 3-isopropylmalate/(R)-2-methylmalate dehydratase large subunit: Ssol_0275; 3-isopropylmalate/(R)-2-methylmalate dehydratase small subunit: Ssol_0274.
4) D-erythro-3-Methylmalate => 2-Oxobutanoate. 2-Oxobutanoate + CO2 + NADH + H+ <=> D-erythro-3-Methylmalate + NAD+ (R00994, EC 1.1.1.85). Catalysed by 3-isopropylmalate dehydrogenase: Ssol_1781.

Further reactions:
L-Threonine => 2-Oxobutanoate. L-Threonine <=> 2-Oxobutanoate + Ammonia (R00996, EC 4.3.1.19). Catalysed by threonine dehydratase: Ssol_1224.

This pathway is Valine, leucine and isoleucine biosynthesis - Saccharolobus solfataricus 98/2.
KEGG pathway sol00290
Class: Metabolism > Amino acid metabolism

Modules complete in this genome:
Leucine biosynthesis, 2-oxoisovalerate => 2-oxoisocaproate (M00432)
